One subsystem of Merdicola_sp001915925_corn_gapFilled_adapted (ParkinsonLab/Chicken_microbiome), a genome-scale metabolic model of an organism or community that the file does not name: 3 reactions and 16 genes.

- H2O + ATP -> Phosphate + H+ + ADP in the cytosol. ATP phosphohydrolase (protein-secreting) (EC 7.6.2.2, 3.6.3.44), encoded by (k141_1089_1940_3478 or k141_343_3151_2426 or k141_374_14580_13006 or k141_386_3463_1721 or k141_386_1707_1 or k141_791_1729_191 or k141_851_1984_302) and k141_1109_3248_6004 and (k141_374_12941_11157 or k141_435_2650_1199 or k141_835_3_1490).
- H2O [cytosol] + ATP [cytosol] + Phosphate [extracellular space] -> 2 Phosphate [cytosol] + H+ [cytosol] + ADP [cytosol]. phosphate-transporting ATPase (EC 3.6.3.27, 3.A.1.7.-, 7.3.2.1), encoded by k141_374_14580_13006 or k141_374_12941_11157 or k141_386_3493_1730 or k141_386_1707_1 or k141_435_2839_1211 or k141_835_6_1499 or k141_851_1984_302 or k141_617_1825_848.
- H2O [cytosol] + ATP [cytosol] + fe3 [extracellular space] -> Phosphate [cytosol] + H+ [cytosol] + ADP [cytosol] + fe3 [cytosol]. ATP phosphohydrolase (ferric-ion-transporting) (EC 3.6.3.30, 7.2.2.e), encoded by k141_1089_1940_3478 or k141_791_1729_191 or k141_374_12941_11157 or k141_812_1557_3485.

Subsystem: arsenate detoxification I